Phenylalanine, tyrosine and tryptophan biosynthesis in Lacticaseibacillus rhamnosus
Subsystem of Lactobacillus rhamnosus strain Lrh19 (Tjmoutinho/Lactobacillus), a genome-scale metabolic model of Lacticaseibacillus rhamnosus. It holds 6 reactions and 7 genes.
The model file names no subsystems; reactions are grouped by the subsystem or pathway that their identifiers have in BiGG, VMH, KEGG or MetaCyc, so a group may be only a fragment of its pathway.

reaction | equation | compartment | EC | gene rule | PMID
L-arogenate:2-oxoglutarate aminotransferase | Oxaloacetate + Pretyrosine <-> L-Aspartate + Prephenate | cytosol | 2.6.1.57, 2.6.1.78 | 47715_._146_._peg_._2814 or 47715_._146_._peg_._595 | -
N-(5-Phospho-D-ribosyl)anthranilate:pyrophosphate phosphoribosyl-transferase | Anthranilate + PRPP -> PPi + H+ + N-5-phosphoribosyl-anthranilate | cytosol | 2.4.2.18 | 47715_._146_._peg_._340 | -
N-(5-Phospho-beta-D-ribosyl)anthranilate ketol-isomerase | N-5-phosphoribosyl-anthranilate <-> 1-(2-carboxyphenylamino)-1-deoxyribulose 5-phosphate | cytosol | 5.3.1.24 | 47715_._146_._peg_._338 | -
1-(2-Carboxyphenylamino)-1-deoxy-D-ribulose-5-phosphate carboxy-lyase(cyclizing) | H+ + 1-(2-carboxyphenylamino)-1-deoxyribulose 5-phosphate -> H2O + CO2 + Indoleglycerol phosphate | cytosol | 4.1.1.48 | 47715_._146_._peg_._339 | -
(1S,2R)-1-C-(indol-3-yl)glycerol 3-phosphate D-glyceraldehyde-3-phosphate-lyase | Indoleglycerol phosphate <-> Glyceraldehyde3-phosphate + indol | cytosol | 4.1.2.8, 4.2.1.20 | 47715_._146_._peg_._336 and 47715_._146_._peg_._337 | -
L-serine hydro-lyase (adding indole; L-tryptophan-forming) | L-Serine + indol -> H2O + L-Tryptophan | cytosol | 4.2.1.122, 4.2.1.20 | 47715_._146_._peg_._336 and 47715_._146_._peg_._337 | -